Organism: Saccharomyces cerevisiae
Category: Metabolite Pathway / Metabolic

Reactions:
1. Hydrogen Ion + Glycerone phosphate + NADPH => NADP + Glycerol 3-phosphate
2. (2E)-Hexadecenoyl-CoA + Glycerol 3-phosphate => Coenzyme A + 1-palmitoylglycerol 3-phosphate; catalyst: Glycerol-3-phosphate O-acyltransferase (GPT2, SCT1)
3. Palmityl-CoA + 1-palmitoylglycerol 3-phosphate => Coenzyme A + PA(10:0/15:1(9Z)); catalyst: oleoyl-CoA: lysophosphatidate acyltransferase (LOA1, ALE1, TGL4, SLC1, TGL5)
4. Transport: PA(10:0/15:1(9Z)) [Endoplasmic Reticulum] => PA(10:0/15:1(9Z)) [Mitochondrial Outer Membrane]; transporter: ERMES COMPLEX (MMM1, MDM12, MDM10, MDM34)
5. Transport: PA(10:0/15:1(9Z)) [Mitochondrial Outer Membrane] => PA(10:0/15:1(9Z)) [Inner Membrane]; transporter: Ups1/Mdm35p heterodimer (UPS1, MDM35)
6. Cytidine triphosphate + PA(10:0/15:1(9Z)) + Hydrogen Ion => Pyrophosphate + CDP-DG(10:0/15:1(9Z)); catalyst: Phosphatidate cytidylyltransferase (CDS1, TAM41); EC 2.7.7.41
7. Glycerol 3-phosphate + CDP-DG(10:0/15:1(9Z)) => Cytidine monophosphate + PGP(16:0/16:0) + Hydrogen Ion; catalyst: CDP-diacylglycerol--glycerol-3-phosphate 3-phosphatidyltransferase (PGS1); EC 2.7.8.5
8. Water + PGP(16:0/16:0) => PG(16:0/16:0) + Phosphate; catalyst: Phosphatidylglycerophosphatase GEP4, mitochondrial (GEP4); EC 3.1.3.27
9. PG(16:0/16:0) + CDP-DG(15:1(11Z)/26:1(11Z)) => Cytidine monophosphate + Hydrogen Ion + CL(10:0/15:1(9Z)/15:1(11Z)/26:1(11Z)); catalyst: Cardiolipin synthase (CMP-forming) (CRD1); EC 2.7.8.41
10. CL(10:0/15:1(9Z)/15:1(11Z)/26:1(11Z)) => CL(10:0/15:1(9Z)/15:1(11Z)/26:1(11Z)) (the change is not specified)
11. CL(10:0/15:1(9Z)/15:1(11Z)/26:1(11Z)) => 1-MLCL(0:0/16:0/16:0/16:0); catalyst: lipase Cldp1 (CENPK1137D_3078)
12. 1-MLCL(0:0/16:0/16:0/16:0) => 2-MLCL(16:0/16:0/16:0/0:0)
13. 2-MLCL(16:0/16:0/16:0/0:0) => 2-MLCL(16:0/16:0/16:0/0:0) (the change is not specified)
14. 2-MLCL(16:0/16:0/16:0/0:0) => CL(10:0/15:1(9Z)/15:1(11Z)/26:1(11Z)); catalyst: transacylase Taz1p (CENPK1137D_1833)

Proteins:
Glycerol-3-phosphate O-acyltransferase 2 (GPT2, P36148); Glycerol-3-phosphate O-acyltransferase 1 (SCT1, P32784); acyl-CoA:lyso-phospholipid acyltransferase (ALE1, Q08548); Probable 1-acyl-sn-glycerol-3-phosphate acyltransferase (SLC1, P33333); Lipase 4 (TGL4, P36165); Lysophosphatidic acid:oleoyl-CoA acyltransferase 1 (LOA1, Q06508); Lipase 5 (TGL5, Q12043); CDP-diacylglycerol--glycerol-3-phosphate 3-phosphatidyltransferase (PGS1, P25578); Phosphatidate cytidylyltransferase, mitochondrial (TAM41, P53230); Phosphatidylglycerophosphatase GEP4, mitochondrial (GEP4, P38812); Protein UPS1, mitochondrial (UPS1, Q05776); Mitochondrial distribution and morphology protein 34 (MDM34, P53083); Phosphatidate cytidylyltransferase (CDS1, P38221); Mitochondrial distribution and morphology protein 35 (MDM35, O60200); Maintenance of mitochondrial morphology protein 1 (MMM1, P41800); Mitochondrial distribution and morphology protein 10 (MDM10, P18409); Mitochondrial distribution and morphology protein 12 (MDM12, Q92328); Cardiolipin synthase (CMP-forming) (CRD1, Q07560); lipase Cldp1 (CENPK1137D_3078, N1P9W4); transacylase Taz1p (CENPK1137D_1833, N1NWI7)

Metabolites:
(2E)-Hexadecenoyl-CoA; 1-MLCL(0:0/16:0/16:0/16:0); 1-palmitoylglycerol 3-phosphate; 2-MLCL(16:0/16:0/16:0/0:0); CDP-DG(10:0/15:1(9Z)); CDP-DG(15:1(11Z)/26:1(11Z)); CL(10:0/15:1(9Z)/15:1(11Z)/26:1(11Z)); Coenzyme A; Cytidine monophosphate; Cytidine triphosphate; Glycerol 3-phosphate; Glycerone phosphate; Hydrogen Ion; NADP; NADPH; PA(10:0/15:1(9Z)); PG(16:0/16:0); PGP(16:0/16:0); Palmityl-CoA; Phosphate; Pyrophosphate; Water

Summary:
The biosynthesis of cardiolipin (CL) begins in the endoplasmic reticulum. Glycerone phosphate interacts with an NADPH resulting in the release of NADP and glycerol 3-phosphate. Glycerol 3-phosphate reacts with glycerol-3-phosphate O-acyltransferase resulting in the release of 1-acyl-sn-glycerol 3-phosphate (lysophosphatidic acid or LysoPA). The resulting compound reacts with an acyl-CoA via lysophosphatidate acyltransferase, resulting in the release of a phosphatidic acid (PA or 1,2-diacyl-sn-glycerol 3-phosphate). Phosphatidic acid is transported to the mitochondrial outer membrane. Once in, it gets transported into the mitochondrial inner membrane. The phosphatidic acid reacts with cytidine triphosphate through a phosphatidate cytidyltransferase resulting in the release of a CDP-diacylglycerol (CDP-DG). The resulting compound reacts with a glycerol 3-phosphate through a CDP-diacylglycerol-glycerol-3-phosphate 3-phosphatidyltransferase resulting in the release of cytidine monophosphate and phosphatidylglycerophosphate (PGP). PGP reacts with phosphatidylglycerophosphatase GEP4 resulting in the release of phosphatidylglycerol (PG). PG reacts with a CDP-DG through a cardiolipin synthase resulting in the release of CL and cytidine monophosphate. Cardiolipin remodelling begins with the removal of an acyl chain to form 1-monolysocardiolipin (1-MLCL) via the lipase Cld1p. This is followed by the enzyme Taz1p transferring an acyl chain from a phospholipid (e.g. phosphatidylcholine) to reform cardiolipin.

References:
PMID 8196651, PMID 7961476, PMID 15210723, PMID 7476212, PMID 8789261, PMID 9169874, PMID 11544256, PMID 8196765, PMID 24374639, PMID 7608137, PMID 1332308, PMID 8972579, PMID 8203164

Pathway: Cardiolipin Biosynthesis CL(10:0/15:1(9Z)/15:1(11Z)/26:1(11Z)) (SMP0004244, PW005042)